Phenylalanine, tyrosine and tryptophan biosynthesis in Saccharomyces cerevisiae S288C
Subsystem of The Consensus Genome-Scale Metabolic Model of Yeast (cltorrealba/DC_dFBA_Zenteno), a genome-scale metabolic model of Saccharomyces cerevisiae S288C. It holds 21 reactions and 14 genes.

1. 2-deoxy-D-arabino-heptulosonate 7-phosphate synthetase, EC 2.5.1.54
   D-erythrose 4-phosphate + H2O + phosphoenolpyruvate => 7-phospho-2-dehydro-3-deoxy-D-arabino-heptonic acid + phosphate  (mitochondrion)
   Genes: ARO3 [YDR035W] or ARO4 [YBR249C]

2. 3-deoxy-D-arabino-heptulosonate 7-phosphate synthetase, EC 2.5.1.54
   D-erythrose 4-phosphate + H2O + phosphoenolpyruvate => 7-phospho-2-dehydro-3-deoxy-D-arabino-heptonic acid + phosphate  (cytoplasm)
   Genes: ARO4 [YBR249C] or ARO3 [YDR035W]
   Evidence: PMID 2880280

3. 3-dehydroquinate synthase, EC 1.1.1.25, 2.5.1.19, 2.7.1.71, 4.2.1.10, 4.2.3.4
   7-phospho-2-dehydro-3-deoxy-D-arabino-heptonic acid => 3-dehydroquinate + phosphate  (cytoplasm)
   Genes: ARO1 [YDR127W]
   Evidence: PMID 6355828

4. 3-dehydroquinate dehydratase, EC 1.1.1.25, 2.5.1.19, 2.7.1.71, 4.2.1.10, 4.2.3.4
   3-dehydroquinate => 3-dehydroshikimate + H2O  (cytoplasm)
   Genes: ARO1 [YDR127W]

5. shikimate dehydrogenase, EC 1.1.1.25, 2.5.1.19, 2.7.1.71, 4.2.1.10, 4.2.3.4
   3-dehydroshikimate + H+ + NADPH => NADP(+) + shikimate  (cytoplasm)
   Genes: ARO1 [YDR127W]
   Evidence: PMID 6355828

6. prephenate dehydrogenase (NADP), EC 1.3.1.13
   NADP(+) + prephenate => 3-(4-hydroxyphenyl)pyruvate + CO2 + NADPH  (cytoplasm)
   Genes: TYR1 [YBR166C]
   Evidence: PMID 2697638

7. tyrosine transaminase, EC 2.6.1.57, 2.6.1.7
   3-(4-hydroxyphenyl)pyruvate + L-alanine <=> L-tyrosine + pyruvate  (cytoplasm)
   Genes: ARO9 [YHR137W]
   Evidence: PMID 9491082, 9491083

8. phenylalanine transaminase, EC 2.6.1.58, 2.6.1.7
   L-phenylalanine + pyruvate <=> keto-phenylpyruvate + L-alanine  (cytoplasm)
   Genes: ARO9 [YHR137W]
   Evidence: PMID 9491082, 9491083
   Note: MetaNetX ID curated (PR #220) | KEGG ID curated (PR #220)

9. phenylalanine transaminase, EC 2.6.1.39, 2.6.1.57
   2-oxoglutarate + L-phenylalanine <=> keto-phenylpyruvate + L-glutamate  (cytoplasm)
   Genes: ARO8 [YGL202W]
   Evidence: PMID 9491082, 9491083
   Note: MetaNetX ID curated (PR #220)

10. tryptophan transaminase, EC 2.6.1.57, 2.6.1.7
   keto-phenylpyruvate + L-tryptophan => indole-3-pyruvate + L-phenylalanine  (cytoplasm)
   Genes: ARO9 [YHR137W]
   Evidence: PMID 9491082, 9491083

11. shikimate kinase, EC 1.1.1.25, 2.5.1.19, 2.7.1.71, 4.2.1.10, 4.2.3.4
   ATP + shikimate => 3-phosphoshikimic acid + ADP + H+  (cytoplasm)
   Genes: ARO1 [YDR127W]
   Evidence: PMID 6355828

12. 3-phosphoshikimate 1-carboxyvinyltransferase, EC 1.1.1.25, 2.5.1.19, 2.7.1.71, 4.2.1.10, 4.2.3.4
   3-phosphoshikimic acid + phosphoenolpyruvate => 5-O-(1-carboxyvinyl)-3-phosphoshikimic acid + phosphate  (cytoplasm)
   Genes: ARO1 [YDR127W]
   Evidence: PMID 6355828

13. chorismate synthase, EC 4.2.3.5
   5-O-(1-carboxyvinyl)-3-phosphoshikimic acid => chorismate + phosphate  (cytoplasm)
   Genes: ARO2 [YGL148W]
   Evidence: PMID 8971708

14. anthranilate synthase, EC 4.1.3.27
   chorismate + L-glutamine => anthranilate + H+ + L-glutamate + pyruvate  (cytoplasm)
   Genes: TRP2 [YER090W] and TRP3 [YKL211C]
   Evidence: PMID 8001582

15. anthranilate phosphoribosyltransferase, EC 2.4.2.18
   anthranilate + PRPP => diphosphate + N-(5-phospho-beta-D-ribosyl)anthranilate  (cytoplasm)
   Genes: TRP4 [YDR354W]

16. phosphoribosylanthranilate isomerase, EC 5.3.1.24
   N-(5-phospho-beta-D-ribosyl)anthranilate => 1-(2-carboxyphenylamino)-1-deoxy-D-ribulose 5-phosphate  (cytoplasm)
   Genes: TRP1 [YDR007W]
   Evidence: PMID 348687

17. indole-3-glycerol-phosphate synthase, EC 4.1.1.48, 4.1.3.27
   1-(2-carboxyphenylamino)-1-deoxy-D-ribulose 5-phosphate + H+ => 1-C-(indol-3-yl)glycerol 3-phosphate + CO2 + H2O  (cytoplasm)
   Genes: TRP3 [YKL211C]
   Evidence: PMID 6323449

18. tryptophan synthase (indoleglycerol phosphate), EC 4.2.1.20
   1-C-(indol-3-yl)glycerol 3-phosphate + L-serine => glyceraldehyde 3-phosphate + H2O + L-tryptophan  (cytoplasm)
   Genes: TRP5 [YGL026C]
   Evidence: PMID 6342605

19. tryptophan transaminase, EC 2.6.1.39, 2.6.1.57
   2-oxoglutarate + L-tryptophan => indole-3-pyruvate + L-glutamate  (cytoplasm)
   Genes: ARO8 [YGL202W]
   Evidence: PMID 9491082, 9491083

20. chorismate mutase, EC 5.4.99.5
   chorismate => prephenate  (cytoplasm)
   Genes: ARO7 [YPR060C]
   Evidence: PMID 3027508

21. prephenate dehydratase, EC 4.2.1.51
   H+ + prephenate => CO2 + H2O + keto-phenylpyruvate  (cytoplasm)
   Genes: PHA2 [YNL316C]
   Evidence: PMID 7502583
   Note: MetaNetX ID curated (PR #220)